Comamonas testosteroni S28 (Dengtongchu/Genome-metabolic-model): Membrane Lipid Metabolism
Organism: Comamonas testosteroni
57 reactions and 41 genes.
The model file names no subsystems; reactions are grouped by the subsystem or pathway that their identifiers have in BiGG, VMH, KEGG or MetaCyc, so a group may be only a fragment of its pathway.

- Flavin adenine dinucleotide oxidized + Stearoyl-CoA (n-C18:0CoA) ⇌ Flavin adenine dinucleotide reduced + Trans-Octadec-2-enoyl-CoA in the cytosol. Acyl-CoA dehydrogenase (octadecanoyl-CoA), encoded by NODE_2_length_718763_cov_73_423519_361 or NODE_3_length_556837_cov_78_686159_30 or NODE_3_length_556837_cov_78_686159_45 or NODE_4_length_520246_cov_54_183304_119 or NODE_7_length_346203_cov_62_913408_175.
- Octadecenoyl-CoA (n-C18:1CoA) ⇌ Trans-Octadec-2-enoyl-CoA in the cytosol. 3-cis-2-trans-enoyl-CoA isomerase (EC 5.3.3.8), encoded by NODE_17_length_54169_cov_67_935602_1 or NODE_1_length_785287_cov_50_781801_181 or NODE_1_length_785287_cov_50_781801_355 or NODE_3_length_556837_cov_78_686159_34 or NODE_9_length_238300_cov_74_656013_150.
- (S)-3-Hydroxyoctadecanoyl-CoA ⇌ H2O + Trans-Octadec-2-enoyl-CoA in the cytosol. 3-hydroxyacyl-CoA dehydratase (3-hydroxyoctadecanoyl-CoA) (EC 4.2.1.134, 4.2.1.17), encoded by NODE_17_length_54169_cov_67_935602_1 or NODE_1_length_785287_cov_50_781801_181 or NODE_1_length_785287_cov_50_781801_355 or NODE_2_length_718763_cov_73_423519_516 or NODE_3_length_556837_cov_78_686159_194 or NODE_3_length_556837_cov_78_686159_34 or NODE_9_length_238300_cov_74_656013_150.
- Tetradecenoyl-CoA (n-C14:1CoA) ⇌ Trans-Tetradec-2-enoyl-CoA in the cytosol. 3-cis-2-trans-enoyl-CoA isomerase (EC 5.3.3.8), encoded by NODE_17_length_54169_cov_67_935602_1 or NODE_1_length_785287_cov_50_781801_181 or NODE_1_length_785287_cov_50_781801_355 or NODE_3_length_556837_cov_78_686159_34 or NODE_9_length_238300_cov_74_656013_150.
- Flavin adenine dinucleotide oxidized + Tetradecanoyl-CoA (n-C14:0CoA) ⇌ Flavin adenine dinucleotide reduced + Trans-Tetradec-2-enoyl-CoA in the cytosol. Acyl-CoA dehydrogenase (tetradecanoyl-CoA) (EC 1.3.3.6, 1.3.8.7, 1.3.8.8, 1.3.8.9, 1.3.99.-, 1.3.99.3), encoded by NODE_3_length_556837_cov_78_686159_30 or NODE_3_length_556837_cov_78_686159_45 or NODE_4_length_520246_cov_54_183304_119 or NODE_4_length_520246_cov_54_183304_188 or NODE_4_length_520246_cov_54_183304_89 or NODE_7_length_346203_cov_62_913408_175.
- (S)-3-Hydroxytetradecanoyl-CoA ⇌ H2O + Trans-Tetradec-2-enoyl-CoA in the cytosol. 3-hydroxyacyl-CoA dehydratase (3-hydroxytetradecanoyl-CoA) (EC 4.2.1.17, 4.2.1.74), encoded by NODE_17_length_54169_cov_67_935602_1 or NODE_1_length_785287_cov_50_781801_181 or NODE_1_length_785287_cov_50_781801_355 or NODE_2_length_718763_cov_73_423519_516 or NODE_3_length_556837_cov_78_686159_194 or NODE_3_length_556837_cov_78_686159_34 or NODE_5_length_373865_cov_75_015959_97 or NODE_9_length_238300_cov_74_656013_150.
- Hexadecenoyl-CoA (n-C16:1CoA) ⇌ Trans-Hexadec-2-enoyl-CoA in the cytosol. 3-cis-2-trans-enoyl-CoA isomerase (EC 5.3.3.8), encoded by NODE_17_length_54169_cov_67_935602_1 or NODE_1_length_785287_cov_50_781801_181 or NODE_1_length_785287_cov_50_781801_355 or NODE_3_length_556837_cov_78_686159_34 or NODE_9_length_238300_cov_74_656013_150.
- Flavin adenine dinucleotide oxidized + Palmitoyl-CoA (n-C16:0CoA) ⇌ Flavin adenine dinucleotide reduced + Trans-Hexadec-2-enoyl-CoA in the cytosol. Acyl-CoA dehydrogenase (hexadecanoyl-CoA) (EC 1.3.3.6, 1.3.8.7, 1.3.8.8, 1.3.8.9, 1.3.99.-, 1.3.99.3), encoded by NODE_2_length_718763_cov_73_423519_361 or NODE_3_length_556837_cov_78_686159_30 or NODE_3_length_556837_cov_78_686159_45 or NODE_4_length_520246_cov_54_183304_119 or NODE_7_length_346203_cov_62_913408_175.
- (S)-3-Hydroxyhexadecanoyl-CoA ⇌ H2O + Trans-Hexadec-2-enoyl-CoA in the cytosol. 3-hydroxyacyl-CoA dehydratase (3-hydroxyhexadecanoyl-CoA) (EC 4.2.1.17, 4.2.1.74), encoded by NODE_17_length_54169_cov_67_935602_1 or NODE_1_length_785287_cov_50_781801_181 or NODE_1_length_785287_cov_50_781801_355 or NODE_2_length_718763_cov_73_423519_516 or NODE_3_length_556837_cov_78_686159_194 or NODE_3_length_556837_cov_78_686159_34 or NODE_5_length_373865_cov_75_015959_97 or NODE_9_length_238300_cov_74_656013_150.
- 3-Oxododecanoyl-CoA + Coenzyme A → Acetyl-CoA + Decanoyl-CoA (n-C10:0CoA) in the cytosol. 3-ketoacyl-CoA thiolase, encoded by NODE_18_length_46818_cov_69_839979_39.
- 2 Acetyl-CoA ⇌ Acetoacetyl-CoA + Coenzyme A in the cytosol. Acetyl-CoA C-acetyltransferase (EC 2.3.1.9), encoded by NODE_18_length_46818_cov_69_839979_39 or NODE_1_length_785287_cov_50_781801_338 or NODE_1_length_785287_cov_50_781801_34 or NODE_2_length_718763_cov_73_423519_290 or NODE_2_length_718763_cov_73_423519_364 or NODE_3_length_556837_cov_78_686159_231 or NODE_3_length_556837_cov_78_686159_36 or NODE_5_length_373865_cov_75_015959_148 or NODE_7_length_346203_cov_62_913408_216 or NODE_7_length_346203_cov_62_913408_221 or NODE_7_length_346203_cov_62_913408_229.
- Acetoacetyl-CoA + H+ + Nicotinamide adenine dinucleotide - reduced ⇌ (S)-3-Hydroxybutanoyl-CoA + Nicotinamide adenine dinucleotide in the cytosol. 3-hydroxyacyl-CoA dehydrogenase (acetoacetyl-CoA) (EC 1.1.1.35), encoded by NODE_14_length_138335_cov_53_712231_127 or NODE_3_length_556837_cov_78_686159_194.
- (S)-3-Hydroxybutanoyl-CoA ⇌ Crotonoyl-CoA + H2O in the cytosol. 3-hydroxyacyl-CoA dehydratase (3-hydroxybutanoyl-CoA) (EC 4.2.1.150, 4.2.1.17, 4.2.1.55), encoded by NODE_17_length_54169_cov_67_935602_1 or NODE_1_length_785287_cov_50_781801_181 or NODE_1_length_785287_cov_50_781801_355 or NODE_2_length_718763_cov_73_423519_516 or NODE_3_length_556837_cov_78_686159_194 or NODE_3_length_556837_cov_78_686159_34 or NODE_9_length_238300_cov_74_656013_150.
- Crotonoyl-CoA + Flavin adenine dinucleotide reduced → Butanoyl-CoA + Flavin adenine dinucleotide oxidized in the cytosol. Acyl-CoA dehydrogenase (butanoyl-CoA), encoded by NODE_3_length_556837_cov_78_686159_102.
- Acetyl-CoA + Butanoyl-CoA ⇌ 3-Oxohexanoyl-CoA + Coenzyme A in the cytosol. Acetyl-CoA C-acyltransferase (butanoyl-CoA) (r) (EC 2.3.1.16, 2.3.1.9), encoded by NODE_1_length_785287_cov_50_781801_338 or NODE_2_length_718763_cov_73_423519_364 or NODE_7_length_346203_cov_62_913408_216.
- 3-Oxohexanoyl-CoA + Coenzyme A → Acetyl-CoA + Butanoyl-CoA in the cytosol. 3-ketoacyl-CoA thiolase, encoded by NODE_18_length_46818_cov_69_839979_39.
- Acetyl-CoA + Hexanoyl-CoA (n-C6:0CoA) ⇌ 3-Oxooctanoyl-CoA + Coenzyme A in the cytosol. Acetyl-CoA C-acyltransferase (hexanoyl-CoA) (r) (EC 2.3.1.9), encoded by NODE_1_length_785287_cov_50_781801_338 or NODE_2_length_718763_cov_73_423519_364 or NODE_7_length_346203_cov_62_913408_216.
- 3-Oxooctanoyl-CoA + Coenzyme A → Acetyl-CoA + Hexanoyl-CoA (n-C6:0CoA) in the cytosol. 3-ketoacyl-CoA thiolase, encoded by NODE_18_length_46818_cov_69_839979_39.
- Acetyl-CoA + Octanoyl-CoA (n-C8:0CoA) ⇌ 3-Oxodecanoyl-CoA + Coenzyme A in the cytosol. Acetyl-CoA C-acyltransferase (octanoyl-CoA) (r) (EC 2.3.1.16, 2.3.1.9), encoded by NODE_1_length_785287_cov_50_781801_338 or NODE_2_length_718763_cov_73_423519_364 or NODE_7_length_346203_cov_62_913408_216.
- 3-Oxodecanoyl-CoA + Coenzyme A → Acetyl-CoA + Octanoyl-CoA (n-C8:0CoA) in the cytosol. 3-ketoacyl-CoA thiolase, encoded by NODE_18_length_46818_cov_69_839979_39.
- Acetyl-CoA + Decanoyl-CoA (n-C10:0CoA) ⇌ 3-Oxododecanoyl-CoA + Coenzyme A in the cytosol. Acetyl-CoA C-acyltransferase (decanoyl-CoA) (r) (EC 2.3.1.9), encoded by NODE_1_length_785287_cov_50_781801_338 or NODE_2_length_718763_cov_73_423519_364 or NODE_7_length_346203_cov_62_913408_216.
- 3-Oxododecanoyl-CoA + H+ + Nicotinamide adenine dinucleotide - reduced ⇌ (S)-3-Hydroxydodecanoyl-CoA + Nicotinamide adenine dinucleotide in the cytosol. 3-hydroxyacyl-CoA dehydrogenase (3-oxododecanoyl-CoA) (EC 1.1.1.211, 1.1.1.35), encoded by NODE_2_length_718763_cov_73_423519_363 or NODE_3_length_556837_cov_78_686159_194.
- (S)-3-Hydroxydodecanoyl-CoA ⇌ Trans-Dodec-2-enoyl-CoA + H2O in the cytosol. 3-hydroxyacyl-CoA dehydratase (3-hydroxydodecanoyl-CoA) (EC 4.2.1.17, 4.2.1.74), encoded by NODE_17_length_54169_cov_67_935602_1 or NODE_1_length_785287_cov_50_781801_181 or NODE_1_length_785287_cov_50_781801_355 or NODE_2_length_718763_cov_73_423519_516 or NODE_3_length_556837_cov_78_686159_194 or NODE_3_length_556837_cov_78_686159_34 or NODE_9_length_238300_cov_74_656013_150.
- Dodecanoyl-CoA (n-C12:0CoA) + Flavin adenine dinucleotide oxidized ⇌ Trans-Dodec-2-enoyl-CoA + Flavin adenine dinucleotide reduced in the cytosol. Acyl-CoA dehydrogenase (dodecanoyl-CoA) (EC 1.3.3.6, 1.3.8.7, 1.3.8.8, 1.3.99.-, 1.3.99.3), encoded by NODE_3_length_556837_cov_78_686159_30 or NODE_3_length_556837_cov_78_686159_45 or NODE_4_length_520246_cov_54_183304_119 or NODE_4_length_520246_cov_54_183304_188 or NODE_4_length_520246_cov_54_183304_89 or NODE_7_length_346203_cov_62_913408_175.
- (S)-3-Hydroxydodecanoyl-CoA + Nicotinamide adenine dinucleotide → 3-Oxododecanoyl-CoA + H+ + Nicotinamide adenine dinucleotide - reduced in the cytosol. 3-hydroxyacyl-CoA dehydrogenase (3-oxododecanoyl-CoA) (EC 1.1.1.211, 1.1.1.35), encoded by NODE_14_length_138335_cov_53_712231_127 or NODE_3_length_556837_cov_78_686159_194.
- Acetyl-CoA + Dodecanoyl-CoA (n-C12:0CoA) ⇌ 3-Oxotetradecanoyl-CoA + Coenzyme A in the cytosol. Acetyl-CoA C-acyltransferase (dodecanoyl-CoA) (r) (EC 2.3.1.16, 2.3.1.9), encoded by NODE_1_length_785287_cov_50_781801_338 or NODE_7_length_346203_cov_62_913408_216.
- 3-Oxotetradecanoyl-CoA + Coenzyme A → Acetyl-CoA + Dodecanoyl-CoA (n-C12:0CoA) in the cytosol. 3-ketoacyl-CoA thiolase, encoded by NODE_18_length_46818_cov_69_839979_39.
- Acetyl-CoA + Tetradecanoyl-CoA (n-C14:0CoA) ⇌ 3-Oxohexadecanoyl-CoA + Coenzyme A in the cytosol. Acetyl-CoA C-acyltransferase (tetradecanoyl-CoA) (r) (EC 2.3.1.155, 2.3.1.16, 2.3.1.9), encoded by NODE_1_length_785287_cov_50_781801_338 or NODE_2_length_718763_cov_73_423519_364 or NODE_7_length_346203_cov_62_913408_216.
- 3-Oxohexadecanoyl-CoA + Coenzyme A → Acetyl-CoA + Tetradecanoyl-CoA (n-C14:0CoA) in the cytosol. 3-ketoacyl-CoA thiolase, encoded by NODE_18_length_46818_cov_69_839979_39.
- 3-Oxooctadecanoyl-CoA + Coenzyme A ⇌ Acetyl-CoA + Palmitoyl-CoA (n-C16:0CoA) in the cytosol. Acetyl-CoA acyltransferase (hexadecanoyl-CoA), (r), encoded by NODE_18_length_46818_cov_69_839979_39 or NODE_1_length_785287_cov_50_781801_338 or NODE_7_length_346203_cov_62_913408_216.
- Acetyl-CoA + ATP + Bicarbonate → ADP + H+ + Malonyl CoA + Phosphate in the cytosol. Acetyl-CoA carboxylase (EC 6.4.1.2), encoded by NODE_18_length_46818_cov_69_839979_19 or NODE_2_length_718763_cov_73_423519_152 or NODE_5_length_373865_cov_75_015959_269 or (NODE_18_length_46818_cov_69_839979_19 and NODE_2_length_718763_cov_73_423519_152) or (NODE_2_length_718763_cov_73_423519_152 and NODE_5_length_373865_cov_75_015959_269) or (NODE_2_length_718763_cov_73_423519_152 and NODE_6_length_353287_cov_68_520037_310) or (NODE_2_length_718763_cov_73_423519_485 and NODE_2_length_718763_cov_73_423519_486 and NODE_6_length_353287_cov_68_520037_310) or (NODE_2_length_718763_cov_73_423519_486 and NODE_6_length_353287_cov_68_520037_310 and NODE_6_length_353287_cov_68_520037_94) or (NODE_2_length_718763_cov_73_423519_485 and NODE_2_length_718763_cov_73_423519_486 and NODE_6_length_353287_cov_68_520037_310 and NODE_6_length_353287_cov_68_520037_94).
- Acyl carrier protein + Malonyl CoA ⇌ Coenzyme A + Malonyl-[acyl-carrier protein] in the cytosol. Malonyl-CoA-ACP transacylase (EC 2.3.1.-, 2.3.1.0, 2.3.1.39, 2.3.1.85, 2.3.1.86), encoded by NODE_6_length_353287_cov_68_520037_65 and NODE_6_length_353287_cov_68_520037_67.
- Acetyl-CoA + Oxalate ⇌ Acetate + Oxalyl-CoA in the cytosol. Acetyl-CoA:oxalate CoA-transferase, encoded by NODE_3_length_556837_cov_78_686159_101.
- Acetyl-CoA + Propanoyl-CoA ⇌ 3-Ocopentanoyl-CoA + Coenzyme A in the cytosol. Acetyl-CoA C-acyltransferase (3-oxovaleryl-CoA), encoded by NODE_18_length_46818_cov_69_839979_39 or NODE_1_length_785287_cov_50_781801_338 or NODE_7_length_346203_cov_62_913408_216.
- 3-Ocopentanoyl-CoA + H+ + Nicotinamide adenine dinucleotide - reduced ⇌ 3-Hydroxypentoyl-CoA + Nicotinamide adenine dinucleotide in the cytosol. 3-hydroxyacyl-CoA dehydrogenase (3-hydroxyacyl-CoA dehydrogenase (3-oxovaleryl-CoA)), encoded by NODE_14_length_138335_cov_53_712231_127.
- 3-Hydroxypentoyl-CoA ⇌ H2O + Pent-2-enoyl-CoA in the cytosol. 3-hydroxyacyl-CoA dehydratase (3-hydroxypentanoyl-CoA), encoded by NODE_17_length_54169_cov_67_935602_1 or NODE_1_length_785287_cov_50_781801_181 or NODE_1_length_785287_cov_50_781801_355 or NODE_2_length_718763_cov_73_423519_516 or NODE_3_length_556837_cov_78_686159_34 or NODE_9_length_238300_cov_74_656013_150.
- 3-Oxohexadecanoyl-CoA + H+ + Nicotinamide adenine dinucleotide - reduced ⇌ (S)-3-Hydroxyhexadecanoyl-CoA + Nicotinamide adenine dinucleotide in the cytosol. 3-hydroxyacyl-CoA dehydrogenase (3-oxohexadecanoyl-CoA) (EC 1.1.1.211, 1.1.1.35), encoded by NODE_2_length_718763_cov_73_423519_363 or NODE_3_length_556837_cov_78_686159_194.
- (S)-3-Hydroxyhexadecanoyl-CoA + Nicotinamide adenine dinucleotide → 3-Oxohexadecanoyl-CoA + H+ + Nicotinamide adenine dinucleotide - reduced in the cytosol. 3-hydroxyacyl-CoA dehydrogenase (3-oxohexadecanoyl-CoA) (EC 1.1.1.211, 1.1.1.35), encoded by NODE_14_length_138335_cov_53_712231_127 or NODE_3_length_556837_cov_78_686159_194.
- 3-Oxotetradecanoyl-CoA + H+ + Nicotinamide adenine dinucleotide - reduced ⇌ (S)-3-Hydroxytetradecanoyl-CoA + Nicotinamide adenine dinucleotide in the cytosol. 3-hydroxyacyl-CoA dehydrogenase (3-oxotetradecanoyl-CoA) (EC 1.1.1.211, 1.1.1.35), encoded by NODE_2_length_718763_cov_73_423519_363 or NODE_3_length_556837_cov_78_686159_194.
- (S)-3-Hydroxytetradecanoyl-CoA + Nicotinamide adenine dinucleotide → 3-Oxotetradecanoyl-CoA + H+ + Nicotinamide adenine dinucleotide - reduced in the cytosol. 3-hydroxyacyl-CoA dehydrogenase (3-oxotetradecanoyl-CoA) (EC 1.1.1.211, 1.1.1.35), encoded by NODE_14_length_138335_cov_53_712231_127 or NODE_3_length_556837_cov_78_686159_194.
- Flavin adenine dinucleotide oxidized + Octanoyl-CoA (n-C8:0CoA) ⇌ Flavin adenine dinucleotide reduced + Trans-Oct-2-enoyl-CoA in the cytosol. Acyl-CoA dehydrogenase (octanoyl-CoA) (EC 1.3.3.6, 1.3.8.7, 1.3.8.8, 1.3.99.-, 1.3.99.3), encoded by NODE_3_length_556837_cov_78_686159_30 or NODE_3_length_556837_cov_78_686159_45 or NODE_4_length_520246_cov_54_183304_119 or NODE_4_length_520246_cov_54_183304_188 or NODE_7_length_346203_cov_62_913408_175.
- (S)-3-Hydroxyoctanoyl-CoA ⇌ H2O + Trans-Oct-2-enoyl-CoA in the cytosol. 3-hydroxyacyl-CoA dehydratase (3-hydroxyoctanoyl-CoA) (EC 4.2.1.17, 4.2.1.74), encoded by NODE_17_length_54169_cov_67_935602_1 or NODE_1_length_785287_cov_50_781801_181 or NODE_1_length_785287_cov_50_781801_355 or NODE_2_length_718763_cov_73_423519_516 or NODE_3_length_556837_cov_78_686159_194 or NODE_3_length_556837_cov_78_686159_34 or NODE_5_length_373865_cov_75_015959_97 or NODE_9_length_238300_cov_74_656013_150.
- 3-Oxodecanoyl-CoA + H+ + Nicotinamide adenine dinucleotide - reduced ⇌ (S)-3-Hydroxydecanoyl-CoA + Nicotinamide adenine dinucleotide in the cytosol. 3-hydroxyacyl-CoA dehydrogenase (3-oxodecanoyl-CoA) (EC 1.1.1.211, 1.1.1.35), encoded by NODE_2_length_718763_cov_73_423519_363 or NODE_3_length_556837_cov_78_686159_194.
- (S)-3-Hydroxydecanoyl-CoA ⇌ Trans-Dec-2-enoyl-CoA + H2O in the cytosol. 3-hydroxyacyl-CoA dehydratase (3-hydroxydecanoyl-CoA) (EC 4.2.1.17, 4.2.1.74), encoded by NODE_17_length_54169_cov_67_935602_1 or NODE_1_length_785287_cov_50_781801_181 or NODE_1_length_785287_cov_50_781801_355 or NODE_2_length_718763_cov_73_423519_516 or NODE_3_length_556837_cov_78_686159_194 or NODE_3_length_556837_cov_78_686159_34 or NODE_5_length_373865_cov_75_015959_97 or NODE_9_length_238300_cov_74_656013_150.
- Decanoyl-CoA (n-C10:0CoA) + Flavin adenine dinucleotide oxidized ⇌ Trans-Dec-2-enoyl-CoA + Flavin adenine dinucleotide reduced in the cytosol. Acyl-CoA dehydrogenase (decanoyl-CoA) (EC 1.3.99.3), encoded by NODE_3_length_556837_cov_78_686159_30 or NODE_3_length_556837_cov_78_686159_45 or NODE_4_length_520246_cov_54_183304_119 or NODE_4_length_520246_cov_54_183304_188 or NODE_4_length_520246_cov_54_183304_89 or NODE_7_length_346203_cov_62_913408_175.
- (S)-3-Hydroxydecanoyl-CoA + Nicotinamide adenine dinucleotide → 3-Oxodecanoyl-CoA + H+ + Nicotinamide adenine dinucleotide - reduced in the cytosol. 3-hydroxyacyl-CoA dehydrogenase (3-oxodecanoyl-CoA) (EC 1.1.1.211, 1.1.1.35), encoded by NODE_14_length_138335_cov_53_712231_127 or NODE_3_length_556837_cov_78_686159_194.
- Flavin adenine dinucleotide oxidized + Hexanoyl-CoA (n-C6:0CoA) ⇌ Flavin adenine dinucleotide reduced + Trans-Hex-2-enoyl-CoA in the cytosol. Acyl-CoA dehydrogenase (hexanoyl-CoA) (EC 1.3.99.3), encoded by NODE_18_length_46818_cov_69_839979_35 or NODE_3_length_556837_cov_78_686159_30 or NODE_3_length_556837_cov_78_686159_45 or NODE_4_length_520246_cov_54_183304_119 or NODE_4_length_520246_cov_54_183304_188 or NODE_7_length_346203_cov_62_913408_175.
- (S)-3-Hydroxyhexanoyl-CoA ⇌ H2O + Trans-Hex-2-enoyl-CoA in the cytosol. 3-hydroxyacyl-CoA dehydratase (3-hydroxyhexanoyl-CoA) (EC 4.2.1.17, 4.2.1.74), encoded by NODE_17_length_54169_cov_67_935602_1 or NODE_1_length_785287_cov_50_781801_181 or NODE_1_length_785287_cov_50_781801_355 or NODE_2_length_718763_cov_73_423519_516 or NODE_3_length_556837_cov_78_686159_194 or NODE_3_length_556837_cov_78_686159_34 or NODE_5_length_373865_cov_75_015959_97 or NODE_9_length_238300_cov_74_656013_150.
- 3-Oxooctanoyl-CoA + H+ + Nicotinamide adenine dinucleotide - reduced ⇌ (S)-3-Hydroxyoctanoyl-CoA + Nicotinamide adenine dinucleotide in the cytosol. 3-hydroxyacyl-CoA dehydrogenase (3-oxooctanoyl-CoA) (EC 1.1.1.211, 1.1.1.35), encoded by NODE_2_length_718763_cov_73_423519_363 or NODE_3_length_556837_cov_78_686159_194.
- (S)-3-Hydroxyoctanoyl-CoA + Nicotinamide adenine dinucleotide → 3-Oxooctanoyl-CoA + H+ + Nicotinamide adenine dinucleotide - reduced in the cytosol. 3-hydroxyacyl-CoA dehydrogenase (3-oxooctanoyl-CoA) (EC 1.1.1.211, 1.1.1.35), encoded by NODE_14_length_138335_cov_53_712231_127 or NODE_3_length_556837_cov_78_686159_194.
- Butanoyl-CoA + Flavin adenine dinucleotide oxidized → Crotonoyl-CoA + Flavin adenine dinucleotide reduced in the cytosol. Acyl-CoA dehydrogenase (butanoyl-CoA) (EC 1.3.3.6, 1.3.8.1, 1.3.8.7, 1.3.99.-, 1.3.99.3), encoded by NODE_18_length_46818_cov_69_839979_35 or NODE_3_length_556837_cov_78_686159_30 or NODE_3_length_556837_cov_78_686159_45 or NODE_4_length_520246_cov_54_183304_119 or NODE_7_length_346203_cov_62_913408_175.
- 3-Oxohexanoyl-CoA + H+ + Nicotinamide adenine dinucleotide - reduced ⇌ (S)-3-Hydroxyhexanoyl-CoA + Nicotinamide adenine dinucleotide in the cytosol. 3-hydroxyacyl-CoA dehydrogenase (3-oxohexanoyl-CoA) (EC 1.1.1.211, 1.1.1.35), encoded by NODE_2_length_718763_cov_73_423519_363 or NODE_3_length_556837_cov_78_686159_194.
- (S)-3-Hydroxyhexanoyl-CoA + Nicotinamide adenine dinucleotide → 3-Oxohexanoyl-CoA + H+ + Nicotinamide adenine dinucleotide - reduced in the cytosol. 3-hydroxyacyl-CoA dehydrogenase (3-oxohexanoyl-CoA) (EC 1.1.1.211, 1.1.1.35), encoded by NODE_14_length_138335_cov_53_712231_127 or NODE_3_length_556837_cov_78_686159_194.
- (S)-3-Hydroxybutanoyl-CoA + Nicotinamide adenine dinucleotide → Acetoacetyl-CoA + H+ + Nicotinamide adenine dinucleotide - reduced in the cytosol. 3-hydroxyacyl-CoA dehydrogenase (acetoacetyl-CoA) (EC 1.1.1.35), encoded by NODE_14_length_138335_cov_53_712231_127 or NODE_2_length_718763_cov_73_423519_250 or NODE_3_length_556837_cov_78_686159_194.
- Acetoacetyl-CoA + Coenzyme A → 2 Acetyl-CoA in the cytosol. 3-ketoacyl-CoA thiolase (EC 2.3.1.9), encoded by NODE_18_length_46818_cov_69_839979_39.
- 3-Oxooctadecanoyl-CoA + H+ + Nicotinamide adenine dinucleotide - reduced ⇌ (S)-3-Hydroxyoctadecanoyl-CoA + Nicotinamide adenine dinucleotide in the cytosol. 3-hydroxyacyl-CoA dehydrogenase (3-oxooctadecanoyl-CoA), peroxisomal (EC 1.1.1.35), encoded by NODE_3_length_556837_cov_78_686159_194.
- (S)-3-Hydroxyoctadecanoyl-CoA + Nicotinamide adenine dinucleotide → 3-Oxooctadecanoyl-CoA + H+ + Nicotinamide adenine dinucleotide - reduced in the cytosol. 3-hydroxyacyl-CoA dehydrogenase (3-oxooctadecanoyl-CoA) (EC 1.1.1.35), encoded by NODE_2_length_718763_cov_73_423519_516 or NODE_3_length_556837_cov_78_686159_194.